1262989.0 (lanl/friendlyNets), a genome-scale metabolic model of Firmicutes bacterium CAG:94: subsystems with one or two reactions
The model file names no subsystems; reactions are grouped by the subsystem or pathway that their identifiers have in BiGG, VMH, KEGG or MetaCyc, so a group may be only a fragment of its pathway.

S-adenosyl-L-methionine cycle I
1. S-ribosylhomocysteine lyase, EC 4.4.1.21
   S-Ribosylhomocysteine => Homocysteine + 4-5-dihydroxy-2-3-pentanedione  (cytosol)
   Genes: CDD29712.1

Methane metabolism
1. ATP:D-fructose-6-phosphate 1-phosphotransferase, EC 2.7.1.11
   D-fructose-6-phosphate + ATP => D-fructose-1,6-bisphosphate + ADP + H+  (cytosol)
   Genes: CDD30409.1 or CDD31212.1
2. D-fructose-1,6-bisphosphate D-glyceraldehyde-3-phosphate-lyase (glycerone-phosphate-forming), EC 4.1.2.13
   D-fructose-1,6-bisphosphate <=> Glycerone-phosphate + Glyceraldehyde3-phosphate  (cytosol)
   Genes: CDD28734.1

(aminomethyl)phosphonate degradation
1. diphosphate phosphohydrolase, EC 3.6.1.1
   H2O + PPi => 2 Phosphate + H+  (cytosol)
   Genes: CDD30214.1

D-arabinose degradation II
1. D-arabinose aldose-ketose-isomerase, EC 5.3.1.3
   D-Arabinose <=> D-Ribulose  (cytosol)
   Genes: CDD30418.1 or CDD30419.1

Glycerolipid metabolism
1. glycerol:NAD+ 2-oxidoreductase, EC 1.1.1.6
   NAD + Glycerol <=> Glycerone + NADH + H+  (cytosol)
   Genes: CDD30503.1 or CDD31335.1
2. Glycerol:NAD+ oxidoreductase, EC 1.1.1.-, 1.1.1.1, 1.1.1.21
   NAD + Glycerol <=> NADH + H+ + D-Glyceraldehyde  (cytosol)
   Genes: CDD30132.1

Taurine and hypotaurine metabolism
1. ATP:acetate phosphotransferase, EC 2.7.2.1, 2.7.2.15
   ATP + Acetate <=> Acetylphosphate + ADP  (cytosol)
   Genes: CDD29496.1

Fatty Acid Degradation
1. (S)-3-Hydroxybutanoyl-CoA:NAD+ oxidoreductase, EC 1.1.1.211, 1.1.1.35
   (S)-3-Hydroxybutyryl-CoA + NAD <=> Acetoacetyl-CoA + NADH + H+  (cytosol)
   Genes: CDD30507.1
2. (S)-3-Hydroxybutanoyl-CoA hydro-lyase, EC 4.2.1.-, 4.2.1.17, 4.2.1.55
   (S)-3-Hydroxybutyryl-CoA <=> Crotonyl-CoA + H2O  (cytosol)
   Genes: CDD30507.1

poly(ribitol phosphate) wall teichoic acid biosynthesis I (B. subtilis)
1. UDP-N-acetyl-D-mannosamine:N-acetyl-beta-D-glucosaminyldiphosphoundecaprenol beta-1,4-N-acetylmannosaminyltransferase, EC 2.4.1.187
   UDP-N-acetyl-D-mannosamine + Undecaprenyl diphospho N-acetyl-glucosamine <=> N-Acetyl-beta-D-mannosaminyl-1,4-N-acetyl-D- glucosaminyldiphosphoundecaprenol + UDP  (cytosol)
   Genes: CDD29004.1

L-lysine biosynthesis I
1. L-Aspartate-4-semialdehyde hydro-lyase (adding pyruvate and cyclizing), EC 4.2.1.52
   L-Aspartate4-semialdehyde + Pyruvate => Dihydrodipicolinate + 2 H2O + H+  (cytosol)
   Genes: CDD31128.1

Riboflavin metabolism
1. ATP:riboflavin 5'-phosphotransferase, EC 2.7.1.26
   Riboflavin + ATP => FMN + ADP + H+  (cytosol)
   Genes: CDD30632.1
2. ATP:FMN adenylyltransferase, EC 2.7.7.2
   ATP + FMN => FAD + PPi  (cytosol)
   Genes: CDD30632.1

rubber biosynthesis
1. Farnesyl diphosphate:Isopentenyl diphosphate farnesyl cistransferase, EC 2.5.1.-
   Farnesyldiphosphate + Isopentenyldiphosphate => trans,trans,cis-Geranylgeranyl diphosphate + PPi + H+  (cytosol)
   Genes: CDD30207.1

Butanoate metabolism
1. rxn02527, EC 1.1.1.-
   Butanal + NADH + H+ <=> n-Butanol + NAD  (cytosol)
   Genes: CDD30961.1 or CDD27899.1
2. Acetoacetate:CoA ligase (AMP-forming), EC 6.2.1.16
   Acetoacetate + ATP + CoA => PPi + AMP + H+ + Acetoacetyl-CoA  (cytosol)
   Genes: CDD28332.1

Glutathione metabolism
1. L-cysteinylglycine dipeptidase, EC 3.4.11.1, 3.4.11.2, 3.4.11.23
   H2O + Cys-Gly <=> Glycine + L-Cysteine  (cytosol)
   Genes: CDD31511.1 or CDD27613.1

ATP biosynthesis
1. F(1)-ATPase, EC 3.6.3.14, 7.1.2.2
   ADP [cytosol] + Phosphate [cytosol] + 4 H+ [extracellular space] <=> H2O [cytosol] + ATP [cytosol] + 3 H+ [cytosol]
   Genes: CDD30994.1 or (CDD31000.1 and CDD30999.1 and CDD30998.1) or CDD30995.1
2. coupling factors (F0, F1 and CF1), EC 3.6.3.14, 7.1.2.2
   ADP [cytosol] + Phosphate [cytosol] + 4 H+ [extracellular space] => H2O [cytosol] + ATP [cytosol] + 3 H+ [cytosol]

D-Alanine metabolism
1. alanine racemase, EC 5.1.1.1
   L-Alanine <=> D-Alanine  (cytosol)
   Genes: CDD31591.1 or CDD30815.1
2. D-AlanineD-Alanine ligase (ADP-forming), EC 6.3.2.4
   ATP + 2 D-Alanine => ADP + Phosphate + H+ + Ala-Ala  (cytosol)
   Genes: CDD30180.1

Lipopolysaccharide biosynthesis
1. CTP:3-deoxy-D-manno-octulosonate cytidylyltransferase, EC 2.7.7.38
   KDO + CTP => CMP-KDO + PPi + H+  (cytosol)
   Genes: CDD30464.1
2. (R)-3-Hydroxytetradecanoly-[acyl-carrier-protein]:UDP-N-acetyl-glucosamine 3-O-(3-hydroxytetradecanoyl)transferase, EC 2.3.1.129
   UDP-N-acetylglucosamine + H+ + HMA => UDP-3-O-(beta-hydroxymyristoyl)-N-acetylglucosamine + ACP  (cytosol)
   Genes: CDD28761.1

ophiobolin F biosynthesis
1. geranylgeranyl-diphosphate:isopentenyl-diphosphate transtransferase, EC 2.5.1.81
   Geranylgeranyl diphosphate + Isopentenyldiphosphate => pendp + PPi + H+  (cytosol)
   Genes: CDD29233.1

Sulfur metabolism
1. adenosine 3',5'-bisphosphate,sulfite:oxidized-thioredoxin oxidoreductase (3'-phosphoadenosine-5'-phosphosulfate -forming), EC 1.8.4.8
   3-phosphoadenylylsulfate + trdrd => Adenosine 3-5-bisphosphate + H+ + Sulfite + trdox  (cytosol)
   Genes: CDD30615.1

Benzoate degradation
1. 4-Carboxymuconolactone carboxy-lyase, EC 4.1.1.44
   4-Carboxymuconolactone + H+ => 3-oxoadipate-enol-lactone + CO2  (cytosol)
   Genes: CDD30270.1 or CDD30770.1

long-chain fatty acid activation
1. acyl-coenzyme A ligase, EC 6.2.1.3
   ocdca + ATP + CoA => strcoa + PPi + AMP + H+  (cytosol)
   Genes: CDD28332.1
2. acyl-coenzyme A ligase, EC 6.2.1.3
   Myristic acid + ATP + CoA => Myristoyl-CoA + PPi + AMP + H+  (cytosol)
   Genes: CDD28332.1

Aminobenzoate degradation
1. 4-Nitrophenyl phosphate phosphohydrolase, EC 3.1.3.1, 3.1.3.2, 3.1.3.41
   4-Nitrophenyl phosphate + H2O => PNP + Phosphate  (cytosol)
   Genes: CDD27279.1

9-decynoate biosynthesis
1. acyl-[acyl-carrier-protein] synthetase  (n-C10:0), EC 6.2.1.20
   Decanoate + ATP + ACP => PPi + AMP + H+ + Decanoyl-ACP  (cytosol)
   Genes: CDD28761.1

sedoheptulose bisphosphate bypass
1. ATP:Sedoheptulose 7-phosphate 1-phosphotransferase, EC 2.7.1.11
   ATP + Sedoheptulose7-phosphate => ADP + H+ + Sedoheptulose 1,7-bisphosphate  (cytosol)
   Genes: CDD30409.1 or CDD31212.1

thiamine diphosphate biosynthesis I (E. coli)
1. thiamin phosphate synthase, EC 2.5.1.3
   (2R,5Z)-4-methyl-5-[2-(phosphonatooxy)ethylidene]-2,5-dihydro-1,3-thiazole-2-carboxylate + 2 H+ + 4-Amino-2-methyl-5-diphosphomethylpyrimidine => CO2 + PPi + Thiamine phosphate  (cytosol)
   Genes: CDD30761.1 or CDD30762.1

thiazole biosynthesis II (aerobic bacteria)
1. ATP:[ThiS] adenylyltransferase, EC 2.7.7.73, 2.7.7.M15
   Adenylated-ThiS-Proteins + PPi => ATP + C-terminal Gly-Gly residue  (cytosol)
   Genes: CDD30766.1
2. thiazole synthase, EC 2.8.1.10
   C-terminal Gly-Gly residue + 2 H2O + H+ + (2R,5Z)-4-methyl-5-[2-(phosphonatooxy)ethylidene]-2,5-dihydro-1,3-thiazole-2-carboxylate => Iminoglycine + C-terminal Gly-NH-CH(2)-C(O)SH residue + 1-deoxy-D-xylulose5-phosphate  (cytosol)
   Genes: CDD30764.1

thiazole biosynthesis I (facultative anaerobic bacteria)
1. rxn42709_c0, EC 4.1.99.19
   NADPH + S-Adenosyl-L-methionine + L-Tyrosine <=> p-Cresol + 5'-Deoxyadenosine + NADP + L-Methionine + Iminoglycine  (cytosol)
   Genes: CDD30763.1

methylerythritol phosphate pathway I
1. rxn43581_c0, EC 1.17.7.3
   1-Hydroxy-2-methyl-2-butenyl 4-diphosphate + Oxidized-flavodoxins + H2O <=> Reduced-flavodoxins + 2 H+ + 2-C-methyl-D-erythritol2-4-cyclodiphosphate  (cytosol)
   Genes: CDD30203.1

superpathway of fucose and rhamnose degradation
1. RXN0-5298, EC 5.1.3.-, 5.1.3.29
   6-deoxy-alpha-L-galactopyranose <=> 6-deoxy-beta-L-galactopyranose  (cytosol)
   Genes: CDD30421.1 or CDD29374.1

glycogen degradation I
1. maltodextrin phosphorylase, EC 2.4.1.1
   Phosphate + Maltotetraose => Glucose-1-phosphate + Amylotriose  (cytosol)
   Genes: CDD30793.1 or CDD27214.1

Nitrogen metabolism
1. carbamate hydro-lyase, EC 3.5.1.110, 4.2.1.104
   Carbamate + 2 H+ => CO2 + NH3  (cytosol)

Lysine degradation
1. 6-Amino-2-oxohexanoate cyclation
   2-Oxo-6-aminocaproate => delta1-Piperideine-2-carboxylate + H2O + H+  (cytosol)

Tryptophan metabolism
1. rxn02989
   2-Amino-3-carboxymuconate semialdehyde => Quinolinate + H2O  (cytosol)

L-lysine degradation VII
1. RXN-8243
   H2O2 + 2-Oxo-6-aminocaproate => 5-Aminopentanoate + H2O + CO2  (cytosol)

Tyrosine metabolism
1. L-tyrosine ammonia-lyase (trans-p-hydroxycinnamate-forming), EC 4.3.1.23, 4.3.1.25
   L-Tyrosine => 4-Coumarate + NH3  (cytosol)
2. L-tyrosine:pyruvate aminotransferase, EC 2.6.1.58
   Pyruvate + L-Tyrosine => L-Alanine + p-hydroxyphenylpyruvate  (cytosol)

enterobacterial common antigen biosynthesis
1. UDP-N-acetyl-D-glucosamine:undecaprenyl-phosphate N-acetyl-D-glucosamine phosphotransferase, EC 2.7.8.33
   UDP-N-acetylglucosamine + Undecaprenylphosphate => UMP + Undecaprenyl diphospho N-acetyl-glucosamine  (cytosol)

trehalose biosynthesis I
1. UDPglucose:D-glucose-6-phosphate 1-alpha-D-glucosyltransferase, EC 2.4.1.15
   UDP + Trehalose 6-phosphate => UDP-glucose + D-glucose-6-phosphate  (cytosol)

pyridoxal 5'-phosphate biosynthesis II
1. pyridoxal 5'-phosphate synthase (glutamine hydrolyzing), EC 4.3.3.6
   L-Glutamine + ribose-5-phosphate + Glyceraldehyde3-phosphate => 3 H2O + Phosphate + Pyridoxal phosphate + L-Glutamate + H+  (cytosol)

mixed acid fermentation
1. phosphate:oxaloacetate carboxy-lyase (phosphorylating), EC 4.1.1.31
   Phosphate + Oxaloacetate => Phosphoenolpyruvate + H2CO3  (cytosol)

superpathway of phospholipid biosynthesis I (bacteria)
1. phosphatidylserine decarboxylase, EC 4.1.1.65
   1,2-diacyl-sn-glycero-3-phospho-L-serine + H+ => L-1-PHOSPHATIDYL-ETHANOLAMINE + CO2  (cytosol)

superpathway of phospholipid biosynthesis II (plants)
1. L-serine-phosphatidylethanolamine phosphatidyltransferase, EC 2.7.8.29
   L-Serine + L-1-PHOSPHATIDYL-ETHANOLAMINE => Aminoethanol + 1,2-diacyl-sn-glycero-3-phospho-L-serine  (cytosol)